A KEGG organism pathway
Organism: Acinetobacter baumannii ACICU (Prokaryotes > Bacteria > other Gammaproteobacteria > Acinetobacter)
Genes are placed on KEGG's reference pathway by orthology. The organism may not use every step.

Reaction sequence 1:
1) Acetyl-[acyl-carrier protein] + Malonyl-[acyl-carrier protein] => Acetoacetyl-[acp]. Acetyl-[acyl-carrier protein] + Malonyl-[acyl-carrier protein] <=> Acetoacetyl-[acp] + CO2 + Acyl-carrier protein (R04355, EC 2.3.1.179, 2.3.1.41). Catalysed by 3-oxoacyl-[acyl-carrier-protein] synthase I: ACICU_00109, ACICU_00531, ACICU_00813; 3-oxoacyl-[acyl-carrier-protein] synthase II: ACICU_00534.
2) Acetoacetyl-[acp] => (3R)-3-Hydroxybutanoyl-[acyl-carrier protein]. (3R)-3-Hydroxybutanoyl-[acyl-carrier protein] + NADP+ <=> Acetoacetyl-[acp] + NADPH + H+ (R04533, EC 1.1.1.100). Catalysed by 3-oxoacyl-[acyl-carrier protein] reductase: ACICU_00533, ACICU_00776, ACICU_01449, ACICU_01943, ACICU_01970, ACICU_02253.
3) (3R)-3-Hydroxybutanoyl-[acyl-carrier protein] => But-2-enoyl-[acyl-carrier protein]. (3R)-3-Hydroxybutanoyl-[acyl-carrier protein] <=> But-2-enoyl-[acyl-carrier protein] + H2O (R04428, EC 4.2.1.59). Catalysed by 3-hydroxyacyl-[acyl-carrier-protein] dehydratase: ACICU_02089.
4) But-2-enoyl-[acyl-carrier protein] => Butyryl-[acp]. Butyryl-[acp] + NAD+ <=> But-2-enoyl-[acyl-carrier protein] + NADH + H+ (R04429, EC 1.3.1.9). Catalysed by enoyl-[acyl-carrier protein] reductase I: ACICU_00543. Alternatively: Butyryl-[acp] + NADP+ <=> But-2-enoyl-[acyl-carrier protein] + NADPH + H+ (R04430, EC 1.3.1.10). Catalysed by enoyl-[acyl-carrier protein] reductase I: ACICU_00543.
5) Butyryl-[acp] + Malonyl-[acyl-carrier protein] => 3-Oxohexanoyl-[acp]. Butyryl-[acp] + Malonyl-[acyl-carrier protein] <=> 3-Oxohexanoyl-[acp] + CO2 + Acyl-carrier protein (R04952, EC 2.3.1.179, 2.3.1.41). Catalysed by 3-oxoacyl-[acyl-carrier-protein] synthase I: ACICU_00109, ACICU_00531, ACICU_00813; 3-oxoacyl-[acyl-carrier-protein] synthase II: ACICU_00534.
6) 3-Oxohexanoyl-[acp] => (3R)-3-Hydroxyhexanoyl-[acyl-carrier protein]. (3R)-3-Hydroxyhexanoyl-[acyl-carrier protein] + NADP+ <=> 3-Oxohexanoyl-[acp] + NADPH + H+ (R04953, EC 1.1.1.100). Catalysed by 3-oxoacyl-[acyl-carrier protein] reductase: ACICU_00533, ACICU_00776, ACICU_01449, ACICU_01943, ACICU_01970, ACICU_02253.
7) (3R)-3-Hydroxyhexanoyl-[acyl-carrier protein] => trans-Hex-2-enoyl-[acp]. (3R)-3-Hydroxyhexanoyl-[acyl-carrier protein] <=> trans-Hex-2-enoyl-[acp] + H2O (R04954, EC 4.2.1.59). Catalysed by 3-hydroxyacyl-[acyl-carrier-protein] dehydratase: ACICU_02089.
8) trans-Hex-2-enoyl-[acp] => Hexanoyl-[acp]. Hexanoyl-[acp] + NAD+ <=> trans-Hex-2-enoyl-[acp] + NADH + H+ (R04955, EC 1.3.1.9). Catalysed by enoyl-[acyl-carrier protein] reductase I: ACICU_00543. Alternatively: Hexanoyl-[acp] + NADP+ <=> trans-Hex-2-enoyl-[acp] + NADPH + H+ (R04956, EC 1.3.1.10). Catalysed by enoyl-[acyl-carrier protein] reductase I: ACICU_00543.
9) Hexanoyl-[acp] + Malonyl-[acyl-carrier protein] => 3-Oxooctanoyl-[acp]. Hexanoyl-[acp] + Malonyl-[acyl-carrier protein] <=> 3-Oxooctanoyl-[acp] + CO2 + Acyl-carrier protein (R04957, EC 2.3.1.179, 2.3.1.41). Catalysed by 3-oxoacyl-[acyl-carrier-protein] synthase I: ACICU_00109, ACICU_00531, ACICU_00813; 3-oxoacyl-[acyl-carrier-protein] synthase II: ACICU_00534.
10) 3-Oxooctanoyl-[acp] => (3R)-3-Hydroxyoctanoyl-[acyl-carrier protein]. (3R)-3-Hydroxyoctanoyl-[acyl-carrier protein] + NADP+ <=> 3-Oxooctanoyl-[acp] + NADPH + H+ (R04536, EC 1.1.1.100). Catalysed by 3-oxoacyl-[acyl-carrier protein] reductase: ACICU_00533, ACICU_00776, ACICU_01449, ACICU_01943, ACICU_01970, ACICU_02253.
11) (3R)-3-Hydroxyoctanoyl-[acyl-carrier protein] => trans-Oct-2-enoyl-[acp]. (3R)-3-Hydroxyoctanoyl-[acyl-carrier protein] <=> trans-Oct-2-enoyl-[acp] + H2O (R04537, EC 4.2.1.59). Catalysed by 3-hydroxyacyl-[acyl-carrier-protein] dehydratase: ACICU_02089.
12) trans-Oct-2-enoyl-[acp] => Octanoyl-[acp]. Octanoyl-[acp] + NAD+ <=> trans-Oct-2-enoyl-[acp] + NADH + H+ (R04958, EC 1.3.1.9). Catalysed by enoyl-[acyl-carrier protein] reductase I: ACICU_00543. Alternatively: Octanoyl-[acp] + NADP+ <=> trans-Oct-2-enoyl-[acp] + NADPH + H+ (R04959, EC 1.3.1.10). Catalysed by enoyl-[acyl-carrier protein] reductase I: ACICU_00543.
13) Octanoyl-[acp] + Malonyl-[acyl-carrier protein] => 3-Oxodecanoyl-[acp]. Octanoyl-[acp] + Malonyl-[acyl-carrier protein] <=> 3-Oxodecanoyl-[acp] + CO2 + Acyl-carrier protein (R04960, EC 2.3.1.179, 2.3.1.41). Catalysed by 3-oxoacyl-[acyl-carrier-protein] synthase I: ACICU_00109, ACICU_00531, ACICU_00813; 3-oxoacyl-[acyl-carrier-protein] synthase II: ACICU_00534.
14) 3-Oxodecanoyl-[acp] => (3R)-3-Hydroxydecanoyl-[acyl-carrier protein]. (3R)-3-Hydroxydecanoyl-[acyl-carrier protein] + NADP+ <=> 3-Oxodecanoyl-[acp] + NADPH (R04534, EC 1.1.1.100). Catalysed by 3-oxoacyl-[acyl-carrier protein] reductase: ACICU_00533, ACICU_00776, ACICU_01449, ACICU_01943, ACICU_01970, ACICU_02253.
15) (3R)-3-Hydroxydecanoyl-[acyl-carrier protein] => trans-Dec-2-enoyl-[acp]. (3R)-3-Hydroxydecanoyl-[acyl-carrier protein] <=> trans-Dec-2-enoyl-[acp] + H2O (R04535, EC 4.2.1.59). Catalysed by 3-hydroxyacyl-[acyl-carrier-protein] dehydratase: ACICU_02089.
16) trans-Dec-2-enoyl-[acp] => Decanoyl-[acp]. Decanoyl-[acp] + NAD+ <=> trans-Dec-2-enoyl-[acp] + NADH + H+ (R04961, EC 1.3.1.9). Catalysed by enoyl-[acyl-carrier protein] reductase I: ACICU_00543. Alternatively: Decanoyl-[acp] + NADP+ <=> trans-Dec-2-enoyl-[acp] + NADPH + H+ (R04962, EC 1.3.1.10). Catalysed by enoyl-[acyl-carrier protein] reductase I: ACICU_00543.
17) Decanoyl-[acp] + Malonyl-[acyl-carrier protein] => 3-Oxododecanoyl-[acp]. Decanoyl-[acp] + Malonyl-[acyl-carrier protein] <=> 3-Oxododecanoyl-[acp] + CO2 + Acyl-carrier protein (R04963, EC 2.3.1.179, 2.3.1.41). Catalysed by 3-oxoacyl-[acyl-carrier-protein] synthase I: ACICU_00109, ACICU_00531, ACICU_00813; 3-oxoacyl-[acyl-carrier-protein] synthase II: ACICU_00534.
18) 3-Oxododecanoyl-[acp] => (3R)-3-Hydroxydodecanoyl-[acyl-carrier protein]. (3R)-3-Hydroxydodecanoyl-[acyl-carrier protein] + NADP+ <=> 3-Oxododecanoyl-[acp] + NADPH + H+ (R04964, EC 1.1.1.100). Catalysed by 3-oxoacyl-[acyl-carrier protein] reductase: ACICU_00533, ACICU_00776, ACICU_01449, ACICU_01943, ACICU_01970, ACICU_02253.
19) (3R)-3-Hydroxydodecanoyl-[acyl-carrier protein] => trans-Dodec-2-enoyl-[acp]. (3R)-3-Hydroxydodecanoyl-[acyl-carrier protein] <=> trans-Dodec-2-enoyl-[acp] + H2O (R04965, EC 4.2.1.59). Catalysed by 3-hydroxyacyl-[acyl-carrier-protein] dehydratase: ACICU_02089.
20) trans-Dodec-2-enoyl-[acp] => Dodecanoyl-[acyl-carrier protein]. Dodecanoyl-[acyl-carrier protein] + NAD+ <=> trans-Dodec-2-enoyl-[acp] + NADH + H+ (R04724, EC 1.3.1.9). Catalysed by enoyl-[acyl-carrier protein] reductase I: ACICU_00543. Alternatively: Dodecanoyl-[acyl-carrier protein] + NADP+ <=> trans-Dodec-2-enoyl-[acp] + NADPH + H+ (R04725, EC 1.3.1.10). Catalysed by enoyl-[acyl-carrier protein] reductase I: ACICU_00543.
21) Dodecanoyl-[acyl-carrier protein] + Malonyl-[acyl-carrier protein] => 3-Oxotetradecanoyl-[acp]. Dodecanoyl-[acyl-carrier protein] + Malonyl-[acyl-carrier protein] <=> 3-Oxotetradecanoyl-[acp] + CO2 + Acyl-carrier protein (R04726, EC 2.3.1.179, 2.3.1.41). Catalysed by 3-oxoacyl-[acyl-carrier-protein] synthase I: ACICU_00109, ACICU_00531, ACICU_00813; 3-oxoacyl-[acyl-carrier-protein] synthase II: ACICU_00534.
22) 3-Oxotetradecanoyl-[acp] => (3R)-3-Hydroxytetradecanoyl-[acyl-carrier protein]. (3R)-3-Hydroxytetradecanoyl-[acyl-carrier protein] + NADP+ <=> 3-Oxotetradecanoyl-[acp] + NADPH + H+ (R04566, EC 1.1.1.100). Catalysed by 3-oxoacyl-[acyl-carrier protein] reductase: ACICU_00533, ACICU_00776, ACICU_01449, ACICU_01943, ACICU_01970, ACICU_02253.
23) (3R)-3-Hydroxytetradecanoyl-[acyl-carrier protein] => trans-Tetradec-2-enoyl-[acp]. (3R)-3-Hydroxytetradecanoyl-[acyl-carrier protein] <=> trans-Tetradec-2-enoyl-[acp] + H2O (R04568, EC 4.2.1.59). Catalysed by 3-hydroxyacyl-[acyl-carrier-protein] dehydratase: ACICU_02089.
24) trans-Tetradec-2-enoyl-[acp] => Tetradecanoyl-[acp]. Tetradecanoyl-[acp] + NAD+ <=> trans-Tetradec-2-enoyl-[acp] + NADH + H+ (R04966, EC 1.3.1.9). Catalysed by enoyl-[acyl-carrier protein] reductase I: ACICU_00543. Alternatively: Tetradecanoyl-[acp] + NADP+ <=> trans-Tetradec-2-enoyl-[acp] + NADPH + H+ (R04967, EC 1.3.1.10). Catalysed by enoyl-[acyl-carrier protein] reductase I: ACICU_00543.
25) Tetradecanoyl-[acp] + Malonyl-[acyl-carrier protein] => 3-Oxohexadecanoyl-[acp]. Tetradecanoyl-[acp] + Malonyl-[acyl-carrier protein] <=> 3-Oxohexadecanoyl-[acp] + CO2 + Acyl-carrier protein (R04968, EC 2.3.1.179, 2.3.1.41). Catalysed by 3-oxoacyl-[acyl-carrier-protein] synthase I: ACICU_00109, ACICU_00531, ACICU_00813; 3-oxoacyl-[acyl-carrier-protein] synthase II: ACICU_00534.
26) 3-Oxohexadecanoyl-[acp] => (3R)-3-Hydroxypalmitoyl-[acyl-carrier protein]. (3R)-3-Hydroxypalmitoyl-[acyl-carrier protein] + NADP+ <=> 3-Oxohexadecanoyl-[acp] + NADPH + H+ (R04543, EC 1.1.1.100). Catalysed by 3-oxoacyl-[acyl-carrier protein] reductase: ACICU_00533, ACICU_00776, ACICU_01449, ACICU_01943, ACICU_01970, ACICU_02253.
27) (3R)-3-Hydroxypalmitoyl-[acyl-carrier protein] => trans-Hexadec-2-enoyl-[acp]. (3R)-3-Hydroxypalmitoyl-[acyl-carrier protein] <=> trans-Hexadec-2-enoyl-[acp] + H2O (R04544, EC 4.2.1.59). Catalysed by 3-hydroxyacyl-[acyl-carrier-protein] dehydratase: ACICU_02089.
28) trans-Hexadec-2-enoyl-[acp] => Hexadecanoyl-[acp]. Hexadecanoyl-[acp] + NAD+ <=> trans-Hexadec-2-enoyl-[acp] + NADH + H+ (R04969, EC 1.3.1.9). Catalysed by enoyl-[acyl-carrier protein] reductase I: ACICU_00543. Alternatively: Hexadecanoyl-[acp] + NADP+ <=> trans-Hexadec-2-enoyl-[acp] + NADPH + H+ (R04970, EC 1.3.1.10). Catalysed by enoyl-[acyl-carrier protein] reductase I: ACICU_00543.

Reaction sequence 2 (genes listed for only part of it):
1) Palmitoyl-CoA => trans-Hexadec-2-enoyl-CoA. Palmitoyl-CoA + FAD <=> trans-Hexadec-2-enoyl-CoA + FADH2 (R01279, EC 1.3.8.7, 1.3.8.8, 1.3.99.-). Catalysed by acyl-CoA dehydrogenase: ACICU_01667, ACICU_01944, ACICU_01945, ACICU_01983, ACICU_03213; long-chain-acyl-CoA dehydrogenase: ACICU_02477, ACICU_03250; acyl-CoA dehydrogenase: ACICU_02533.
2) trans-Hexadec-2-enoyl-CoA <=> (S)-3-Hydroxyhexadecanoyl-CoA. (S)-3-Hydroxyhexadecanoyl-CoA <=> trans-Hexadec-2-enoyl-CoA + H2O (R04738, EC 4.2.1.17). Catalysed by enoyl-CoA hydratase: ACICU_00133, ACICU_01341, ACICU_01394; 3-hydroxyacyl-CoA dehydrogenase / enoyl-CoA hydratase / 3-hydroxybutyryl-CoA epimerase: ACICU_03101; 3-hydroxyacyl-CoA dehydrogenase / enoyl-CoA hydratase / 3-hydroxybutyryl-CoA epimerase / enoyl-CoA isomerase: ACICU_00322.
3) (S)-3-Hydroxyhexadecanoyl-CoA <=> 3-Oxopalmitoyl-CoA. (S)-3-Hydroxyhexadecanoyl-CoA + NAD+ <=> 3-Oxopalmitoyl-CoA + NADH + H+ (R04737, EC 1.1.1.35). Catalysed by 3-hydroxyacyl-CoA dehydrogenase / enoyl-CoA hydratase / 3-hydroxybutyryl-CoA epimerase: ACICU_03101; 3-hydroxyacyl-CoA dehydrogenase / enoyl-CoA hydratase / 3-hydroxybutyryl-CoA epimerase / enoyl-CoA isomerase: ACICU_00322.
4) 3-Oxopalmitoyl-CoA <=> Tetradecanoyl-CoA + Acetyl-CoA. Tetradecanoyl-CoA + Acetyl-CoA <=> CoA + 3-Oxopalmitoyl-CoA (R03991, EC 2.3.1.16). Catalysed by acetyl-CoA acyltransferase: ACICU_00321.
5) Tetradecanoyl-CoA => trans-Tetradec-2-enoyl-CoA. Tetradecanoyl-CoA + FAD <=> trans-Tetradec-2-enoyl-CoA + FADH2 (R03990, EC 1.3.8.7, 1.3.8.8, 1.3.99.-). Catalysed by acyl-CoA dehydrogenase: ACICU_01667, ACICU_01944, ACICU_01945, ACICU_01983, ACICU_03213; long-chain-acyl-CoA dehydrogenase: ACICU_02477, ACICU_03250; acyl-CoA dehydrogenase: ACICU_02533.
6) trans-Tetradec-2-enoyl-CoA <=> (S)-3-Hydroxytetradecanoyl-CoA. (S)-3-Hydroxytetradecanoyl-CoA <=> trans-Tetradec-2-enoyl-CoA + H2O (R04740, EC 4.2.1.17). Catalysed by enoyl-CoA hydratase: ACICU_00133, ACICU_01341, ACICU_01394; 3-hydroxyacyl-CoA dehydrogenase / enoyl-CoA hydratase / 3-hydroxybutyryl-CoA epimerase: ACICU_03101; 3-hydroxyacyl-CoA dehydrogenase / enoyl-CoA hydratase / 3-hydroxybutyryl-CoA epimerase / enoyl-CoA isomerase: ACICU_00322.
7) (S)-3-Hydroxytetradecanoyl-CoA <=> 3-Oxotetradecanoyl-CoA. (S)-3-Hydroxytetradecanoyl-CoA + NAD+ <=> 3-Oxotetradecanoyl-CoA + NADH (R04739, EC 1.1.1.35). Catalysed by 3-hydroxyacyl-CoA dehydrogenase / enoyl-CoA hydratase / 3-hydroxybutyryl-CoA epimerase: ACICU_03101; 3-hydroxyacyl-CoA dehydrogenase / enoyl-CoA hydratase / 3-hydroxybutyryl-CoA epimerase / enoyl-CoA isomerase: ACICU_00322.
8) 3-Oxotetradecanoyl-CoA <=> Lauroyl-CoA + Acetyl-CoA. Lauroyl-CoA + Acetyl-CoA <=> CoA + 3-Oxotetradecanoyl-CoA (R03858, EC 2.3.1.16). Catalysed by acetyl-CoA acyltransferase: ACICU_00321.
9) Lauroyl-CoA => 2-trans-Dodecenoyl-CoA. Lauroyl-CoA + FAD <=> 2-trans-Dodecenoyl-CoA + FADH2 (R03857, EC 1.3.8.7, 1.3.8.8, 1.3.99.-). Catalysed by acyl-CoA dehydrogenase: ACICU_01667, ACICU_01944, ACICU_01945, ACICU_01983, ACICU_03213; long-chain-acyl-CoA dehydrogenase: ACICU_02477, ACICU_03250; acyl-CoA dehydrogenase: ACICU_02533.
10) 2-trans-Dodecenoyl-CoA <=> (S)-3-Hydroxydodecanoyl-CoA. (S)-3-Hydroxydodecanoyl-CoA <=> 2-trans-Dodecenoyl-CoA + H2O (R04170, EC 4.2.1.17). Catalysed by enoyl-CoA hydratase: ACICU_00133, ACICU_01341, ACICU_01394; 3-hydroxyacyl-CoA dehydrogenase / enoyl-CoA hydratase / 3-hydroxybutyryl-CoA epimerase: ACICU_03101; 3-hydroxyacyl-CoA dehydrogenase / enoyl-CoA hydratase / 3-hydroxybutyryl-CoA epimerase / enoyl-CoA isomerase: ACICU_00322.
11) (S)-3-Hydroxydodecanoyl-CoA <=> 3-Oxododecanoyl-CoA. (S)-3-Hydroxydodecanoyl-CoA + NAD+ <=> 3-Oxododecanoyl-CoA + NADH + H+ (R04741, EC 1.1.1.35). Catalysed by 3-hydroxyacyl-CoA dehydrogenase / enoyl-CoA hydratase / 3-hydroxybutyryl-CoA epimerase: ACICU_03101; 3-hydroxyacyl-CoA dehydrogenase / enoyl-CoA hydratase / 3-hydroxybutyryl-CoA epimerase / enoyl-CoA isomerase: ACICU_00322.
12) 3-Oxododecanoyl-CoA <=> Decanoyl-CoA + Acetyl-CoA. Decanoyl-CoA + Acetyl-CoA <=> CoA + 3-Oxododecanoyl-CoA (R04742, EC 2.3.1.16). Catalysed by acetyl-CoA acyltransferase: ACICU_00321.
13) Decanoyl-CoA => trans-Dec-2-enoyl-CoA. Decanoyl-CoA + FAD <=> trans-Dec-2-enoyl-CoA + FADH2 (R04754, EC 1.3.8.7, 1.3.8.8, 1.3.99.-). Catalysed by acyl-CoA dehydrogenase: ACICU_01667, ACICU_01944, ACICU_01945, ACICU_01983, ACICU_03213; long-chain-acyl-CoA dehydrogenase: ACICU_02477, ACICU_03250; acyl-CoA dehydrogenase: ACICU_02533.
14) trans-Dec-2-enoyl-CoA <=> (S)-Hydroxydecanoyl-CoA. (S)-Hydroxydecanoyl-CoA <=> trans-Dec-2-enoyl-CoA + H2O (R04744, EC 4.2.1.17). Catalysed by enoyl-CoA hydratase: ACICU_00133, ACICU_01341, ACICU_01394; 3-hydroxyacyl-CoA dehydrogenase / enoyl-CoA hydratase / 3-hydroxybutyryl-CoA epimerase: ACICU_03101; 3-hydroxyacyl-CoA dehydrogenase / enoyl-CoA hydratase / 3-hydroxybutyryl-CoA epimerase / enoyl-CoA isomerase: ACICU_00322.
15) (S)-Hydroxydecanoyl-CoA <=> 3-Oxodecanoyl-CoA. Reaction R04743. No gene is listed for this step.
16) 3-Oxodecanoyl-CoA <=> Octanoyl-CoA + Acetyl-CoA. Octanoyl-CoA + Acetyl-CoA <=> CoA + 3-Oxodecanoyl-CoA (R03778, EC 2.3.1.16). Catalysed by acetyl-CoA acyltransferase: ACICU_00321.
17) Octanoyl-CoA => trans-Oct-2-enoyl-CoA. Octanoyl-CoA + FAD <=> trans-Oct-2-enoyl-CoA + FADH2 (R03777, EC 1.3.8.7, 1.3.8.8, 1.3.99.-). Catalysed by acyl-CoA dehydrogenase: ACICU_01667, ACICU_01944, ACICU_01945, ACICU_01983, ACICU_03213; long-chain-acyl-CoA dehydrogenase: ACICU_02477, ACICU_03250; acyl-CoA dehydrogenase: ACICU_02533.
18) trans-Oct-2-enoyl-CoA <=> (S)-3-Hydroxyoctanoyl-CoA. (S)-3-Hydroxyoctanoyl-CoA <=> trans-Oct-2-enoyl-CoA + H2O (R04746, EC 4.2.1.17). Catalysed by enoyl-CoA hydratase: ACICU_00133, ACICU_01341, ACICU_01394; 3-hydroxyacyl-CoA dehydrogenase / enoyl-CoA hydratase / 3-hydroxybutyryl-CoA epimerase: ACICU_03101; 3-hydroxyacyl-CoA dehydrogenase / enoyl-CoA hydratase / 3-hydroxybutyryl-CoA epimerase / enoyl-CoA isomerase: ACICU_00322.
19) (S)-3-Hydroxyoctanoyl-CoA <=> 3-Oxooctanoyl-CoA. (S)-3-Hydroxyoctanoyl-CoA + NAD+ <=> 3-Oxooctanoyl-CoA + NADH + H+ (R04745, EC 1.1.1.35). Catalysed by 3-hydroxyacyl-CoA dehydrogenase / enoyl-CoA hydratase / 3-hydroxybutyryl-CoA epimerase: ACICU_03101; 3-hydroxyacyl-CoA dehydrogenase / enoyl-CoA hydratase / 3-hydroxybutyryl-CoA epimerase / enoyl-CoA isomerase: ACICU_00322.
20) 3-Oxooctanoyl-CoA <=> Hexanoyl-CoA + Acetyl-CoA. Hexanoyl-CoA + Acetyl-CoA <=> CoA + 3-Oxooctanoyl-CoA (R04747, EC 2.3.1.16). Catalysed by acetyl-CoA acyltransferase: ACICU_00321.
21) Hexanoyl-CoA => trans-Hex-2-enoyl-CoA. Hexanoyl-CoA + FAD <=> trans-Hex-2-enoyl-CoA + FADH2 (R04751, EC 1.3.8.1, 1.3.8.7, 1.3.8.8, 1.3.99.-). Catalysed by butyryl-CoA dehydrogenase: ACICU_00132; acyl-CoA dehydrogenase: ACICU_01667, ACICU_01944, ACICU_01945, ACICU_01983, ACICU_03213; long-chain-acyl-CoA dehydrogenase: ACICU_02477, ACICU_03250; acyl-CoA dehydrogenase: ACICU_02533.
22) trans-Hex-2-enoyl-CoA <=> (S)-Hydroxyhexanoyl-CoA. (S)-Hydroxyhexanoyl-CoA <=> trans-Hex-2-enoyl-CoA + H2O (R04749, EC 4.2.1.17). Catalysed by enoyl-CoA hydratase: ACICU_00133, ACICU_01341, ACICU_01394; 3-hydroxyacyl-CoA dehydrogenase / enoyl-CoA hydratase / 3-hydroxybutyryl-CoA epimerase: ACICU_03101; 3-hydroxyacyl-CoA dehydrogenase / enoyl-CoA hydratase / 3-hydroxybutyryl-CoA epimerase / enoyl-CoA isomerase: ACICU_00322.
23) (S)-Hydroxyhexanoyl-CoA <=> 3-Oxohexanoyl-CoA. (S)-Hydroxyhexanoyl-CoA + NAD+ <=> 3-Oxohexanoyl-CoA + NADH + H+ (R04748, EC 1.1.1.35). Catalysed by 3-hydroxyacyl-CoA dehydrogenase / enoyl-CoA hydratase / 3-hydroxybutyryl-CoA epimerase: ACICU_03101; 3-hydroxyacyl-CoA dehydrogenase / enoyl-CoA hydratase / 3-hydroxybutyryl-CoA epimerase / enoyl-CoA isomerase: ACICU_00322.
24) 3-Oxohexanoyl-CoA <=> Butanoyl-CoA + Acetyl-CoA. Acetyl-CoA + Butanoyl-CoA <=> CoA + 3-Oxohexanoyl-CoA (R01177, EC 2.3.1.16, 2.3.1.9). Catalysed by acetyl-CoA C-acetyltransferase: ACICU_01767, ACICU_02254, ACICU_03091, ACICU_03100; acetyl-CoA acyltransferase: ACICU_00321.
25) Butanoyl-CoA <=> Crotonoyl-CoA. Butanoyl-CoA + FAD <=> FADH2 + Crotonoyl-CoA (R01175, EC 1.3.8.1, 1.3.8.7, 1.3.99.-). Catalysed by butyryl-CoA dehydrogenase: ACICU_00132; acyl-CoA dehydrogenase: ACICU_01667, ACICU_01944, ACICU_01945, ACICU_01983, ACICU_03213; acyl-CoA dehydrogenase: ACICU_02533.
26) Crotonoyl-CoA <=> (S)-3-Hydroxybutanoyl-CoA. (S)-3-Hydroxybutanoyl-CoA <=> Crotonoyl-CoA + H2O (R03026, EC 4.2.1.17). Catalysed by enoyl-CoA hydratase: ACICU_00133, ACICU_01341, ACICU_01394; 3-hydroxyacyl-CoA dehydrogenase / enoyl-CoA hydratase / 3-hydroxybutyryl-CoA epimerase: ACICU_03101; 3-hydroxyacyl-CoA dehydrogenase / enoyl-CoA hydratase / 3-hydroxybutyryl-CoA epimerase / enoyl-CoA isomerase: ACICU_00322.
27) (S)-3-Hydroxybutanoyl-CoA <=> Acetoacetyl-CoA. (S)-3-Hydroxybutanoyl-CoA + NAD+ <=> Acetoacetyl-CoA + NADH + H+ (R01975, EC 1.1.1.35). Catalysed by 3-hydroxyacyl-CoA dehydrogenase / enoyl-CoA hydratase / 3-hydroxybutyryl-CoA epimerase: ACICU_03101; 3-hydroxyacyl-CoA dehydrogenase / enoyl-CoA hydratase / 3-hydroxybutyryl-CoA epimerase / enoyl-CoA isomerase: ACICU_00322.
28) Acetoacetyl-CoA <=> Acetyl-CoA. 2 Acetyl-CoA <=> CoA + Acetoacetyl-CoA (R00238, EC 2.3.1.16, 2.3.1.9). Catalysed by acetyl-CoA C-acetyltransferase: ACICU_01767, ACICU_02254, ACICU_03091, ACICU_03100; acetyl-CoA acyltransferase: ACICU_00321.

Reaction sequence 3 (genes listed for only part of it):
1) Acetyl-CoA => Malonyl-CoA. ATP + Acetyl-CoA + HCO3- <=> ADP + Orthophosphate + Malonyl-CoA (R00742, EC 6.4.1.2). Catalysed by acetyl-CoA carboxylase, biotin carboxylase subunit: ACICU_02137; acetyl-CoA carboxylase carboxyl transferase subunit alpha: ACICU_00612; acetyl-CoA carboxylase carboxyl transferase subunit beta: ACICU_03116; acetyl-CoA carboxylase biotin carboxyl carrier protein: ACICU_02136; acetyl-CoA/propionyl-CoA/long-chain acyl-CoA carboxylase, biotin carboxylase, biotin carboxyl carrier protein: ACICU_01271.
2) Malonyl-CoA => Malonyl-[acyl-carrier protein]. Malonyl-CoA + Acyl-carrier protein <=> CoA + Malonyl-[acyl-carrier protein] (R01626, EC 2.3.1.39). Catalysed by [acyl-carrier-protein] S-malonyltransferase: ACICU_00775.
3) From the substrate of step 1: Acetyl-CoA => Acetyl-[acyl-carrier protein]. Reaction R01624. No gene is listed for this step.
4) Acetyl-[acyl-carrier protein] + Malonyl-[acyl-carrier protein] => Acetoacetyl-[acp]. Reaction R04355 (ACICU_00109, ACICU_00531, ACICU_00813, ACICU_00534), as in step 1 of reaction sequence 1.

Further reactions:
  Hexadecanoic acid => Palmitoyl-CoA. ATP + Hexadecanoic acid + CoA <=> AMP + Palmitoyl-CoA + Diphosphate (R01280, EC 6.2.1.3). Catalysed by long-chain-fatty-acid---CoA ligase: ACICU_00215.
  Hexadecanoyl-[acp] => 3-Oxostearoyl-[acp]. Hexadecanoyl-[acp] + Malonyl-[acyl-carrier protein] <=> 3-Oxostearoyl-[acp] + Acyl-carrier protein + CO2 (R07762, EC 2.3.1.179, 2.3.1.41). Catalysed by 3-oxoacyl-[acyl-carrier-protein] synthase I: ACICU_00109, ACICU_00531, ACICU_00813; 3-oxoacyl-[acyl-carrier-protein] synthase II: ACICU_00534.
  3-Oxostearoyl-[acp] => (3R)-3-Hydroxyoctadecanoyl-[acyl-carrier protein]. 3-Oxostearoyl-[acp] + NADPH + H+ <=> (3R)-3-Hydroxyoctadecanoyl-[acyl-carrier protein] + NADP+ (R07763, EC 1.1.1.100). Catalysed by 3-oxoacyl-[acyl-carrier protein] reductase: ACICU_00533, ACICU_00776, ACICU_01449, ACICU_01943, ACICU_01970, ACICU_02253.
  (3R)-3-Hydroxyoctadecanoyl-[acyl-carrier protein] => (2E)-Octadecenoyl-[acp]. (3R)-3-Hydroxyoctadecanoyl-[acyl-carrier protein] <=> (2E)-Octadecenoyl-[acp] + H2O (R07764, EC 2.3.1.-, 4.2.1.-). Catalysed by 3-hydroxyacyl-[acyl-carrier-protein] dehydratase: ACICU_02089.
  (2E)-Octadecenoyl-[acp] => Octadecanoyl-[acyl-carrier protein]. (2E)-Octadecenoyl-[acp] + NADH + H+ <=> Octadecanoyl-[acyl-carrier protein] + NAD+ (R07765, EC 1.3.1.9). Catalysed by enoyl-[acyl-carrier protein] reductase I: ACICU_00543.
  Links Stearoyl-CoA and Oleoyl-CoA. Stearoyl-CoA + 2 Ferrocytochrome b5 + Oxygen + 2 H+ <=> Oleoyl-CoA + 2 Ferricytochrome b5 + 2 H2O (R02222, EC 1.14.19.1). Catalysed by stearoyl-CoA desaturase (Delta-9 desaturase): ACICU_03128.
  Links Stearoyl-CoA and Oleoyl-CoA. Stearoyl-CoA + NADPH + H+ + Oxygen <=> Oleoyl-CoA + NADP+ + 2 H2O (R12048, EC 1.14.19.-). Catalysed by NADPH-dependent stearoyl-CoA 9-desaturase: ACICU_00062, ACICU_02664; stearoyl-CoA 9-desaturase NADPH oxidoreductase: ACICU_00061, ACICU_02665.

Name of this pathway: Fatty acid metabolism - Acinetobacter baumannii ACICU
KEGG pathway abc01212
Class: Pathway map

Modules complete in this genome:
  beta-Oxidation, acyl-CoA synthesis (M00086)
  Fatty acid biosynthesis, elongation (M00083)
  beta-Oxidation (M00087)
